One subsystem of ec042 (PaulineGHG/aucomana), a genome-scale metabolic model of an organism or community that the file does not name: 6 reactions and 8 genes.

1. glutamyl-tRNA synthetase
   ATP + a tRNAglu + L-glutamate -> an L-glutamyl-[tRNAGlu] + diphosphate + AMP  (cytosol)
   Genes: (EC042_2616) or (EC042_0708) or (EC042_0144)

2. glutamyl-tRNA reductase
   an L-glutamyl-[tRNAGlu] + NADPH + H+ -> (S)-4-amino-5-oxopentanoate + NADP+ + a tRNAglu  (cytosol)
   Genes: EC042_1267

3. glutamate-1-semialdehyde 2,1-aminomutase
   (S)-4-amino-5-oxopentanoate -> 5-aminolevulinate  (cytosol)
   Genes: EC042_0154

4. delta-aminolevulinic acid dehydratase
   2 5-aminolevulinate -> 2 H2O + H+ + porphobilinogen  (cytosol)
   Genes: EC042_0403

5. porphobilinogen deaminase
   4 porphobilinogen + H2O -> preuroporphyrinogen + 4 ammonium  (cytosol)
   Genes: EC042_4180

6. uroporphyrinogen III synthase
   preuroporphyrinogen -> H2O + uroporphyrinogen-III  (cytosol)
   Genes: EC042_4179

Genes: EC042_2616, EC042_0708, EC042_0144, EC042_1267, EC042_0154, EC042_4180, EC042_0403, EC042_4179

Subsystem: tetrapyrrole biosynthesis I (from glutamate)